One subsystem of FNED7-bin-5_model_KBase_model (celawson87/reverseEcology), a genome-scale metabolic model of an organism or community that the file does not name: 15 reactions and 21 genes.
The model file names no subsystems; reactions are grouped by the subsystem or pathway that their identifiers have in BiGG, VMH, KEGG or MetaCyc, so a group may be only a fragment of its pathway.

- Oxaloacetate + ITP <-> CO2 + Phosphoenolpyruvate + IDP in the cytosol_0. ITP oxaloacetate carboxy lyase adding ITP phosphoenolpyruvate forming (EC 4.1.1.32), encoded by FNED7-bin-5.genome.CDS.2115.
- ATP + Pyruvate <-> ADP + Phosphoenolpyruvate + H+ in the cytosol_0. ATP pyruvate 2 O phosphotransferase (EC 2.7.1.40), encoded by FNED7-bin-5.genome.CDS.1692.
- 2-Phospho-D-glycerate <-> H2O + Phosphoenolpyruvate in the cytosol_0. 2 phospho D glycerate hydro lyase phosphoenolpyruvate forming (EC 4.2.1.11), encoded by ((FNED7-bin-5.genome.CDS.2091)) or ((FNED7-bin-5.genome.CDS.1729)).
- NAD + Phosphate + Glyceraldehyde3-phosphate <-> NADH + H+ + 1,3-Bisphospho-D-glycerate in the cytosol_0. D-Glyceraldehyde-3-phosphate:NAD+ oxidoreductase(phosphorylating) (EC 1.2.1.12, 1.2.1.59), encoded by FNED7-bin-5.genome.CDS.2064.
- ATP + 3-Phosphoglycerate <-> ADP + 1,3-Bisphospho-D-glycerate in the cytosol_0. ATP:3-phospho-D-glycerate 1-phosphotransferase (EC 2.7.2.3), encoded by FNED7-bin-5.genome.CDS.2065.
- H+ + 1,3-Bisphospho-D-glycerate <-> DPG in the cytosol_0. 3 phospho D glycerate 1 2 phosphomutase (EC 5.4.2.1, 5.4.2.4), encoded by FNED7-bin-5.genome.CDS.2029 or FNED7-bin-5.genome.CDS.2205.
- Oxaloacetate + GTP -> CO2 + GDP + Phosphoenolpyruvate in the cytosol_0. GTP oxaloacetate carboxy lyase adding GTPphosphoenolpyruvate forming (EC 4.1.1.32), encoded by FNED7-bin-5.genome.CDS.2115.
- Glyceraldehyde3-phosphate <-> Glycerone-phosphate in the cytosol_0. D glyceraldehyde 3 phosphate aldose ketose isomerase (EC 5.3.1.1), encoded by FNED7-bin-5.genome.CDS.2066.
- 2-Phospho-D-glycerate <-> 3-Phosphoglycerate in the cytosol_0. 2-Phospho-D-glycerate 2,3-phosphomutase (EC 5.4.2.1, 5.4.2.11, 5.4.2.12), encoded by FNED7-bin-5.genome.CDS.1248.
- NAD + Ethanol <-> NADH + H+ + Acetaldehyde in the cytosol_0. Ethanol:NAD+ oxidoreductase (EC 1.1.1.1, 1.1.1.71), encoded by ((FNED7-bin-5.genome.CDS.2310 or FNED7-bin-5.genome.CDS.1172)) or ((FNED7-bin-5.genome.CDS.2310 or FNED7-bin-5.genome.CDS.1172)).
- H2O + NAD + Acetaldehyde -> NADH + Acetate + 2 H+ in the cytosol_0. Acetaldehyde:NAD+ oxidoreductase (EC 1.2.1.3, 1.2.1.5), encoded by FNED7-bin-5.genome.CDS.1810 or FNED7-bin-5.genome.CDS.1215 or FNED7-bin-5.genome.CDS.2260.
- D-glucose-6-phosphate <-> beta-D-Glucose 6-phosphate in the cytosol_0. alpha-D-Glucose 6-phosphate ketol-isomerase (EC 5.1.3.15, 5.3.1.9), encoded by FNED7-bin-5.genome.CDS.2069.
- beta-D-Glucose 6-phosphate <-> D-fructose-6-phosphate in the cytosol_0. beta-D-Glucose 6-phosphate ketol-isomerase (EC 5.3.1.9), encoded by FNED7-bin-5.genome.CDS.2069.
- Lipoamide + 2-Hydroxyethyl-ThPP <-> TPP + S-Acetyldihydrolipoamide in the cytosol_0. 2-(alpha-Hydroxyethyl)thiamine diphosphate:lipoamide (EC 1.2.4.1), encoded by FNED7-bin-5.genome.CDS.2286 or FNED7-bin-5.genome.CDS.1133 or FNED7-bin-5.genome.CDS.1039 or FNED7-bin-5.genome.CDS.1132.
- Pyruvate + TPP + H+ -> CO2 + 2-Hydroxyethyl-ThPP in the cytosol_0. pyruvate thiamin diphosphate acetaldehydetransferase decarboxylating (EC 1.2.4.1, 2.2.1.6, 4.1.1.1), encoded by ((FNED7-bin-5.genome.CDS.1627)) or ((FNED7-bin-5.genome.CDS.1132 or FNED7-bin-5.genome.CDS.1039 or FNED7-bin-5.genome.CDS.2286 or FNED7-bin-5.genome.CDS.1133)).

Subsystem: Glycolysis / Gluconeogenesis